Gut microbiome atlas model msp_0171: Reactions with no subsystem (part 2 of 3)
Organism: Blautia hansenii (metagenomic species pangenome msp_0171)
503 reactions.

reaction | equation | compartment | EC | gene rule | PMID
rxn08800: Lysophospholipase L1 (2-acylglycerophosphotidate, n-C16:1) (periplasm) | H2O + 1-hexadec-9-enoyl-sn-glycerol 3-phosphate => H+ + Glycerol-3-phosphate + hexadecenoate | cytosol | 3.1.1.5 | - | -
rxn10212: myristoyl-1-acylglycerol-3-phosphate O-acyltransferase | Myristoyl-CoA + 1-tetradecanoyl-sn-glycerol 3-phosphate => CoA + 1,2-ditetradecanoyl-sn-glycerol 3-phosphate | cytosol | 2.3.1.51 | - | -
rxn09124: Phospholipase A1 (phosphatidate, n-C14:0) (periplasm) | H2O + 1,2-ditetradecanoyl-sn-glycerol 3-phosphate => H+ + Myristic acid + 2-tetradecanoyl-sn-glycerol 3-phosphate | cytosol | 3.1.1.32 | - | -
rxn08818: Lysophospholipase L2 (2-acylglycerophosphotidate, n-C14:0) | H2O + 2-tetradecanoyl-sn-glycerol 3-phosphate => H+ + Glycerol-3-phosphate + Myristic acid | cytosol | 3.1.1.5 | - | -
rxn09145: Phospholipase A2 (phosphatidate, n-C14:0) (periplasm) | H2O + 1,2-ditetradecanoyl-sn-glycerol 3-phosphate => H+ + Myristic acid + 1-tetradecanoyl-sn-glycerol 3-phosphate | cytosol | 3.1.1.4 | - | -
rxn08798: Lysophospholipase L1 (2-acylglycerophosphotidate, n-C14:1) (periplasm) | H2O + 1-tetradec-7-enoyl-sn-glycerol 3-phosphate => H+ + Glycerol-3-phosphate + tetradecenoate | cytosol | 3.1.1.5 | - | -
rxn08451: fatty-acid-CoA ligase (tetradecenoate transport via vectoral Co-A coupling) | ATP + CoA + H+ + tetradecenoate => PPi + AMP + Tetradecenoyl-CoA | cytosol | 6.2.1.3 | - | -
rxn09129: Phospholipase A1 (phosphatidate, n-C18:1) (periplasm) | H2O + 1,2-dioctadec-11-enoyl-sn-glycerol 3-phosphate => H+ + octadecenoate + 2-octadec-11-enoyl-sn-glycerol 3-phosphate | cytosol | 3.1.1.32 | - | -
rxn08823: Lysophospholipase L2 (2-acylglycerophosphotidate, n-C18:1) | H2O + 2-octadec-11-enoyl-sn-glycerol 3-phosphate => H+ + Glycerol-3-phosphate + octadecenoate | cytosol | 3.1.1.5 | - | -
rxn09150: Phospholipase A2 (phosphatidate, n-C18:1) (periplasm) | H2O + 1,2-dioctadec-11-enoyl-sn-glycerol 3-phosphate => H+ + octadecenoate + 1-octadec-11-enoyl-sn-glycerol 3-phosphate | cytosol | 3.1.1.4 | - | -
rxn09125: Phospholipase A1 (phosphatidate, n-C14:1) (periplasm) | H2O + 1,2-ditetradec-7-enoyl-sn-glycerol 3-phosphate => H+ + tetradecenoate + 2-tetradec-7-enoyl-sn-glycerol 3-phosphate | cytosol | 3.1.1.32 | - | -
rxn08819: Lysophospholipase L2 (2-acylglycerophosphotidate, n-C14:1) | H2O + 2-tetradec-7-enoyl-sn-glycerol 3-phosphate => H+ + Glycerol-3-phosphate + tetradecenoate | cytosol | 3.1.1.5 | - | -
rxn09146: Phospholipase A2 (phosphatidate, n-C14:1) (periplasm) | H2O + 1,2-ditetradec-7-enoyl-sn-glycerol 3-phosphate => H+ + tetradecenoate + 1-tetradec-7-enoyl-sn-glycerol 3-phosphate | cytosol | 3.1.1.4 | - | -
rxn08083: 1-tetradecanoyl-sn-glycerol 3-phosphate O-acyltransferase (n-C12:0) | Dodecanoyl-ACP + 1-dodecanoyl-sn-glycerol 3-phosphate => ACP + 1,2-didodecanoyl-sn-glycerol 3-phosphate | cytosol | 2.3.1.51 | - | -
rxn09123: Phospholipase A1 (phosphatidate, n-C12:0) (periplasm) | H2O + 1,2-didodecanoyl-sn-glycerol 3-phosphate => H+ + ddca + 2-dodecanoyl-sn-glycerol 3-phosphate | cytosol | 3.1.1.32 | - | -
rxn08449: fatty-acid-CoA ligase (dodecanoate transport via vectoral Co-A coupling) | ATP + CoA + H+ + ddca => PPi + AMP + Lauroyl-CoA | cytosol | 6.2.1.3 | - | -
rxn08817: Lysophospholipase L2 (2-acylglycerophosphotidate, n-C12:0) | H2O + 2-dodecanoyl-sn-glycerol 3-phosphate => H+ + Glycerol-3-phosphate + ddca | cytosol | 3.1.1.5 | - | -
rxn09144: Phospholipase A2 (phosphatidate, n-C12:0) (periplasm) | H2O + 1,2-didodecanoyl-sn-glycerol 3-phosphate => H+ + ddca + 1-dodecanoyl-sn-glycerol 3-phosphate | cytosol | 3.1.1.4 | - | -
rxn08796: Lysophospholipase L1 (2-acylglycerophosphotidate, n-C12:0) (periplasm) | H2O + 1-dodecanoyl-sn-glycerol 3-phosphate => H+ + Glycerol-3-phosphate + ddca | cytosol | 3.1.1.5 | - | -
rxn00743: Glycerone phosphate phosphohydrolase (alkaline optimum) | H2O + Glycerone-phosphate => Phosphate + H+ + Glycerone | cytosol | 3.1.3.1 | - | -
rxn00889: sn-Glycero-3-phospho-1-inositol glycerophosphohydrolase | H2O + sn-glycero-3-Phospho-1-inositol => Glycerol-3-phosphate + L-Inositol | cytosol | 3.1.4.44, 3.1.4.46 | - | -
rxn00955: S-(5-deoxy-D-ribos-5-yl)-L-homocysteine homocysteine-lyase | H2O + S-Ribosylhomocysteine => D-Ribose + Homocysteine | cytosol | 4.4.1.21 | - | -
rxn01683: N-D-ribosylpurine ribohydrolase | H2O + Nebularine <=> D-Ribose + Purine | cytosol | 3.2.2.1 | - | -
rxn01684: Purine nucleoside:orthophosphate ribosyltransferase | Phosphate + H+ + Nebularine <=> Purine + Ribose 1-phosphate | cytosol | 2.4.2.1 | - | -
rxn01650: Pyrimidine-nucleoside:orthophosphate alpha-D-ribosyltransferase | Phosphate + N-D-Ribosylpyrimidine <=> Pyrimidine + Ribose 1-phosphate | cytosol | 2.4.2.2 | - | -
rxn00973: citrate hydro-lyase | Citrate <=> Isocitrate | cytosol | 4.2.1.3 | - | -
rxn01049: ATP:cellobiose 6-phosphotransferase | ATP + CELB => ADP + cellobiose 6-phoshate | cytosol | 2.7.1.85 | - | -
rxn00608: 6-Phospho-beta-D-glucosyl-(1,4)-D-gluxose glucohydrolase | H2O + cellobiose 6-phoshate => D-Glucose + D-glucose-6-phosphate | cytosol | 3.2.1.86 | - | -
rxn00223: xylose isomerase | D-Glucose <=> D-Fructose | cytosol | 5.3.1.5 | - | -
rxn00547: ATP:D-fructose 6-phosphotransferase | ATP + D-Fructose => ADP + D-fructose-6-phosphate | cytosol | 2.7.1.1, 2.7.1.4 | - | -
rxn08129: Amylomaltase (maltohexaose) | Maltose + Maltohexaose <=> D-Glucose + Maltoheptaose | cytosol | 2.4.1.25 | - | -
rxn09502: Glucokinase | ATP + D-Glucose => ADP + beta-D-Glucose 6-phosphate | cytosol | 2.7.1.2 | - | -
rxn09978: beta-glucosidase (methyl-alpha-D-glucoside) | H2O + alpha-Methyl-D-glucoside <=> D-Glucose + Methanol | cytosol | 3.2.1.21 | - | -
rxn09979: beta-glucosidase | H2O + beta-Methylglucoside <=> D-Glucose + Methanol | cytosol | 3.2.1.21 | - | -
rxn06196: Protein-L-glutamate-O4-methyl-ester acylhydrolase | H2O + Protein glutamate methyl ester <=> H+ + Methanol + Protein glutamate | cytosol | 3.1.1.61 | - | -
rxn06195: S-Adenosyl-L-methionine:protein-L-glutamate O-methyltransferase | S-Adenosyl-L-methionine + Protein glutamate => S-Adenosyl-homocysteine + Protein glutamate methyl ester | cytosol | 2.1.1.80 | - | -
rxn02776: S-Adenosyl-L-methionine:uroporphyrin-III C-methyltransferase | 2 S-Adenosyl-L-methionine + 2 H+ + Uroporphyrin III <=> 2 S-Adenosyl-homocysteine + Sirohydrochlorin | cytosol | 2.1.1.107 | - | -
rxn04046: S-adenosyl-L-methionine:cobalt-factor-II C20-methyltransferase | S-Adenosyl-L-methionine + Cobalt-precorrin 2 <=> S-Adenosyl-homocysteine + H+ + Cobalt-precorrin 3 | cytosol | 2.1.1.151 | - | -
rxn09557: uroporphyrinogen methyltransferase | 2 S-Adenosyl-L-methionine + UroporphyrinogenIII <=> 2 S-Adenosyl-homocysteine + 4 H+ + Sirohydrochlorin | cytosol | 2.1.1.107 | - | -
rxn12221: sirohydrochlorin ferrochelatase | Fe2+ + Sirohydrochlorin <=> 2 H+ + Siroheme | cytosol | - | - | -
rxn11511 | H2O + Fructoselysine 6-phosphate <=> L-Lysine + D-glucose-6-phosphate | cytosol | 3.5.-.- | - | -
rxn08857: Lysyl-tRNA synthetase | ATP + L-Lysine + H+ + tRNA(Lys) => PPi + AMP + L-Lysine-tRNA (Lys) | cytosol | 6.1.1.6 | - | -
rxn01052: Cellobiose 2-epimerase | CELB <=> D-Glucosyl-D-mannose | cytosol | 5.1.3.11 | - | -
rxn01228: Lactose 6-phosphate galactohydrolase | H2O + Lactose-6-phosphate => Phosphate + H+ + LACT | cytosol | 3.2.1.23 | - | -
rxn00816: Lactose galactohydrolase | H2O + LACT => D-Glucose + Galactose | cytosol | 3.2.1.108, 3.2.1.23 | - | -
rxn00815: D-Galactose:oxygen 6-oxidoreductase | O2 + Galactose => H2O2 + D-galacto-Hexodialdose | cytosol | 1.1.3.9 | - | -
rxn08582: aldose-1-epimerase | beta D-Galactose <=> Galactose | cytosol | 5.1.3.3 | - | -
rxn01237: butanoate:NAD+ delta2-oxidoreductase | NADH + H+ + 2-Butenoate => NAD + Butyrate | cytosol | 1.3.1.31 | - | -
rxn01259: Isomaltose 6-alpha-D-glucanohydrolase | H2O + Brachiose => 2 D-Glucose | cytosol | 3.2.1.10 | - | -
rxn01321: N-Acyl-O-acetylneuraminate O-acetylesterase | H2O + N-Acetyl-O-acetylneuraminate => Acetate + H+ + Neu5Ac | cytosol | 3.1.1.53 | - | -
rxn01562: Pyrimidine-5'-nucleotide phosphoribo(deoxyribo)hydrolase | H2O + Pyrimidine 5'-nucleotide => 3 H+ + ribose-5-phosphate + Pyrimidine | cytosol | 3.2.2.10 | - | -
rxn01666: NTP phosphohydrolase | H2O + NTP => Phosphate + H+ + NDP | cytosol | 3.6.1.15 | - | -
rxn01741: Shikimate:NADP+ 5-oxidoreductase | NADPH + H+ + 5-Dehydroshikimate => NADP + Shikimate | cytosol | 1.1.1.25 | - | -
rxn01819: NG,NG-Dimethyl-L-arginine dimethylamidohydrolase | H2O + NG,NG-Dimethyl-L-arginine => Citrulline + (CH3)2NH | cytosol | 3.5.3.18 | - | -
rxn02046: D-O-Phosphoserine phosphohydrolase | H2O + D-O-Phosphoserine => Phosphate + H+ + D-Serine | cytosol | 3.1.3.3 | - | -
rxn02106: 2-Propyn-1-al:NAD+ oxidoreductase | H2O + NAD + 2-Propyn-1-al => NADH + 2 H+ + Propynoate | cytosol | 1.2.1.3 | - | -
rxn02138: dTDPglucose 4-epimerase | dTDPglucose <=> dTDP-galactose | cytosol | 5.1.3.2 | - | -
rxn02187: 2-Acetolactate methylmutase | 2-Oxo-3-hydroxyisovalerate => ALCTT | cytosol | 5.4.99.3, 1.1.1.86 | - | -
rxn02113: 2-Acetolactate carboxy-lyase | H+ + ALCTT <=> CO2 + ACTN | cytosol | 4.1.1.5 | - | -
rxn02195: 3'-Ribonucleotide phosphohydrolase | H2O + 3'-Ribonucleotide => Phosphate + H+ + Ribonucleoside | cytosol | 3.1.3.6 | - | -
rxn02454: Nucleoside-2',3'-cyclic-phosphate 3'-nucleotidohydrolase | H2O + 2',3'-Cyclic nucleotide => Nucleoside 3'-phosphate | cytosol | 3.1.4.16 | - | -
rxn02581: Galactosylglycerol galactohydrolase | H2O + Galactosylglycerol => Glycerol + Galactose | cytosol | 3.2.1.23 | - | -
rxn02822: Digalactosylceramide galactohydrolase | H2O + Digalactosylceramide => Galactose + Cerebroside | cytosol | 3.2.1.22 | - | -
rxn02875: N-Acetylmuramoyl-Ala amidohydrolase | H2O + N-Acetylmuramoyl-Ala <=> L-Alanine + N-Acetyl-D-muramoate | cytosol | 3.5.1.28 | - | -
rxn14346: N-Acetylmuramoyl-Ala amidohydrolase | H2O + N-Acetylmuramoyl-Ala <=> L-Alanine + N-Acetylmuramate | cytosol | 3.5.1.28 | - | -
rxn02922: Trihexosylceramide N-acetylhexosaminohydrolase | H2O + Globoside => N-Acetyl-D-chondrosamine + Trihexosylceramide | cytosol | 3.2.1.52 | - | -
rxn02936: 3-Phospho-D-erythronate hydro-lyase | 3-Phospho-D-erythronate <=> H2O + Phosphoenol-4-deoxy-3-tetrulosonate | cytosol | 4.2.1.11 | - | -
rxn02990: (S)-4-Amino-5-oxopentanoate:NADP+ 5-oxidoreductase | NADP + Phosphate + L-Glutamate1-semialdehyde <=> NADPH + L-Glutamyl 1-phosphate | cytosol | 1.2.1.41 | - | -
rxn03129 | FADH2 + 3alpha,7alpha-Dihydroxy-5beta-cholest-24-enoyl-CoA => FAD + 3alpha,7alpha-Dihydroxy-5beta-cholestanoyl-CoA | cytosol | 1.3.99.- | - | -
rxn03148 | FADH2 + 3alpha,7alpha,12alpha-Trihydroxy-5beta-cholest-24-enoyl-CoA => FAD + 3alpha,7alpha,12alpha-Trihydroxy-5beta-cholestanoyl-CoA | cytosol | 1.3.99.- | - | -
rxn03264: ATP:L-methione S-adenosyltransferase | H2O + ATP + Selenomethionine <=> Phosphate + PPi + Se-Adenosylselenomethionine | cytosol | 2.5.1.6 | - | -
rxn03269: dTDP-6-deoxy-L-mannose:NADP+ 4-oxidoreductase | NADPH + H+ + GDP-4-oxo-L-rhamnose => NADP + GDP-L-rhamnose | cytosol | 1.1.1.133 | - | -
rxn03282 | NAD + 5beta-Cholestane-3alpha,7alpha,26-triol <=> NADH + H+ + 3alpha,7alpha-Dihydroxy-5beta-cholestan-26-al | cytosol | 1.1.1.1 | - | -
rxn03106: 3alpha,7alpha-Dihydroxy-5beta-cholestan-26-al:NAD+ oxidoreductase | H2O + NAD + 3alpha,7alpha-Dihydroxy-5beta-cholestan-26-al => NADH + 2 H+ + 3alpha,7alpha-Dihydroxy-5beta-cholestanate | cytosol | 1.2.1.3 | - | -
rxn03387: Bilirubin beta-diglucuronide glucuronosohydrolase | 2 H2O + 4 H+ + Bilirubin-bisglucuronoside => 2 Glucuronate + D-Urobilinogen | cytosol | 3.2.1.31 | - | -
rxn11641: Bilirubin beta-diglucuronide glucuronosohydrolase | 2 H2O + 6 H+ + Bilirubin-bisglucuronoside + Donor <=> 2 Glucuronate + D-Urobilinogen + Oxidized donor | cytosol | 1.-.-.-, 3.2.1.31 | - | -
rxn03409: Undecaprenyl-diphospho-N-acetylmuramoyl-(N-acetylglucosamine)- | ATP + NH3 + Undecaprenyl-diphospho-N-acetylmuramoyl--N-acetylglucosamine-L-ala-D-glu-meso-2-6-diaminopimeloyl-D-ala-D-ala => ADP + Phosphate + H+ + Undecaprenyl-diphospho-N-acetylmuramoyl-(N-acetylglucosamine)-L-alanyl-D-glutaminyl-meso-2,6-diaminopimeloyl-D-alanyl-D-alanine | cytosol | 6.3.1.2 | - | -
rxn03462: Gal-beta1->3GalNAc-beta1->4Gal-beta1->4Glc-beta1->1'Cer | H2O + GA1 => Galactose + GA2 | cytosol | 3.2.1.23 | - | -
rxn02495: beta-D-Galactosyl-1,4-beta-D-glucosylceramide | H2O + GA2 => N-Acetyl-D-chondrosamine + LacCer | cytosol | 3.2.1.52 | - | -
rxn03465: Acylneuraminyl hydrolase | H2O + GQ1 => Neu5Ac + GT1b | cytosol | 3.2.1.18 | - | -
rxn03467 | H2O + GT1b => Neu5Ac + GD1b | cytosol | 3.2.1.18 | - | -
rxn03548 | trans-3-Chloro-2-propene-1-ol => 2 H+ + 3-Chloroallyl aldehyde | cytosol | 1.1.1.1 | - | -
rxn03553: ADPglucose:sn-glycerol-3-phosphate 2-beta-D-glucosyltransferase | H2O + 3-Chloroallyl aldehyde => 3 H+ + cis-3-Chloroacrylic acid | cytosol | 1.2.1.3 | - | -
rxn03549 | cis-3-Chloro-2-propene-1-ol => 2 H+ + 3-Chloroallyl aldehyde | cytosol | 1.1.1.1 | - | -
rxn03608: 2-Hydroxy-5-methyl-cis,cis-muconic semialdehyde formylhydrolase | H2O + 2-Hydroxy-5-methyl-cis,cis-muconic semialdehyde => Formate + H+ + 2-Oxohex-trans-4-enoate | cytosol | 3.7.1.9 | - | -
rxn06947: Formyl-L-methionyl peptide amidohydrolase | H2O + Formyl-L-methionyl peptide <=> Formate + H+ + Methionyl peptide | cytosol | 3.5.1.88 | - | -
rxn03634: beta-D-Galactopyranosyl-(13)-N-acetyl-D-hexosamine:phosphate | Phosphate + H+ + Lacto-N-biose <=> N-Acetyl-D-glucosamine + D-Galactose 1-phosphate | cytosol | 2.4.1.211 | - | -
rxn08571: D-galactose 1-phosphatase | H2O + D-Galactose 1-phosphate => Phosphate + H+ + Galactose | cytosol | 3.1.3.10 | - | -
rxn03891: trans-hexaprenyltranstransferase | Isopentenyldiphosphate + all-trans-Hexaprenyl diphosphate => PPi + all-trans-Heptaprenyl diphosphate | cytosol | 2.5.1.30 | - | -
rxn03902: UDPMurAc(oyl-L-Ala-D-gamma-Glu-L-Lys-D-Ala-D-Ala):undecaprenyl- | Undecaprenylphosphate + UDP-N-acetylmuramoyl-L-alanyl-D-glutamyl-L-lysyl-D-alanyl-D-alanine <=> UMP + N-acetylmuramoyl-L-alanyl-D-glutamyl-L-lysyl-D-alanyl-D-alanine-diphosphoundecaprenol | cytosol | 2.7.8.13 | - | -
rxn03405: UDP-N-acetylglucosamine-N-acetylmuramyl-(pentapeptide)pyrophosphoryl-undecaprenol N-acetylglucosamine transferase | UDP-N-acetylglucosamine + N-acetylmuramoyl-L-alanyl-D-glutamyl-L-lysyl-D-alanyl-D-alanine-diphosphoundecaprenol <=> UDP + Undecaprenyl-diphospho-N-acetylmuramoyl-(N-acetylglucosamine)-L-alanyl-D-glutamyl-L-lysyl-D-alanyl-D-alanine | cytosol | 2.4.1.227 | - | -
rxn03406: Undecaprenyl-diphospho-N-acetylmuramoyl-(N-acetylglucosamine)- | ATP + NH3 + Undecaprenyl-diphospho-N-acetylmuramoyl-(N-acetylglucosamine)-L-alanyl-D-glutamyl-L-lysyl-D-alanyl-D-alanine => ADP + Phosphate + H+ + Undecaprenyl-diphospho-N-acetylmuramoyl-(N-acetylglucosamine)-L-alanyl-D-glutaminyl-L-lysyl-D-alanyl-D-alanine | cytosol | 6.3.1.2 | - | -
rxn03932: ATP:5-dehydro-2-deoxy-D-gluconate 6-phosphotransferase | ATP + DKH <=> ADP + DKHP | cytosol | 2.7.1.92 | - | -
rxn04866 | NADPH + H+ + GDP-4-keto-6-L-deoxygalactose => NADP + GDP-L-fucose | cytosol | 1.1.1.271 | - | -
rxn04943: L-iditol:NAD+ 2-oxidoreductase | NADH + H+ + L-Sorbose => NAD + L-Iditol | cytosol | 1.1.1.14 | - | -
rxn05030: di-trans,poly-cis-decaprenyl-diphosphate:isopentenyl-diphosphate | Isopentenyldiphosphate + all trans Decaprenyl diphosphate => PPi + Bactoprenyl diphosphate | cytosol | 2.5.1.31 | - | -
rxn08958: murein polymerizing transglycosylase 2 (three linked units) | Undecaprenyl-diphospho-N-acetylmuramoyl--N-acetylglucosamine-L-ala-D-glu-meso-2-6-diaminopimeloyl-D-ala-D-ala + two linked disacharide pentapeptide murein units (uncrosslinked, middle of chain) <=> Bactoprenyl diphosphate + three linked disacharide pentapeptide murein units (uncrosslinked, middle of chain) | cytosol | - | - | -
rxn08889: murein crosslinking transpeptidase 1A:(A2pm->D-ala) (periplasm) | three linked disacharide pentapeptide murein units (uncrosslinked, middle of chain) <=> 2 D-Alanine + three disacharide linked murein units (pentapeptide crosslinked tetrapeptide (A2pm->D-ala) tetrapeptide corsslinked tetrapeptide (A2pm->D-ala)) (middle of chain) | cytosol | - | - | -
rxn08890: murein D,D-carboxypeptidase (murein5px4p) (periplasm) | H2O + two disacharide linked murein units, pentapeptide crosslinked tetrapeptide (A2pm->D-ala) (middle of chain) <=> D-Alanine + two disacharide linked murein units, tetrapeptide corsslinked tetrapeptide (A2pm->D-ala) (middle of chain) | cytosol | 3.4.16.4 | - | -
rxn08891: murein D,D-carboxypeptidase (murein5px4px4p) (periplasm) | H2O + three disacharide linked murein units (pentapeptide crosslinked tetrapeptide (A2pm->D-ala) tetrapeptide corsslinked tetrapeptide (A2pm->D-ala)) (middle of chain) <=> D-Alanine + three disacharide linked murein units (tetrapeptide crosslinked tetrapeptide (A2pm->D-ala) & tetrapeptide corsslinked tetrapeptide (A2pm->D-ala)) (middle of chain) | cytosol | 3.4.16.4 | - | -
rxn08892: murein D,D-carboxypeptidase (murein5p5p) (periplasm) | H2O + two linked disacharide pentapeptide murein units (uncrosslinked, middle of chain) <=> D-Alanine + two linked disacharide pentapeptide and tetrapeptide murein units (uncrosslinked, middle of chain) | cytosol | 3.4.16.4 | - | -
rxn08893: murein D,D-carboxypeptidase (murein5p4p) (periplasm) | H2O + two linked disacharide pentapeptide and tetrapeptide murein units (uncrosslinked, middle of chain) <=> D-Alanine + two linked disacharide tetrapeptide murein units (uncrosslinked, middle of chain) | cytosol | 3.4.16.4 | - | -
rxn08894: murein D,D-carboxypeptidase (murein5p3p) (periplasm) | H2O + two linked disacharide pentapeptide and tripeptide murein units (uncrosslinked, middle of chain) <=> D-Alanine + two linked disacharide tetrapeptide and tripeptide murein units (uncrosslinked, middle of chain) | cytosol | 3.4.16.4 | - | -
rxn08927: murein L,D-carboxypeptidase (murein4p4p) (periplasm) | H2O + two linked disacharide tetrapeptide murein units (uncrosslinked, middle of chain) <=> D-Alanine + two linked disacharide tetrapeptide and tripeptide murein units (uncrosslinked, middle of chain) | cytosol | 3.4.17.13 | - | -
rxn08929: murein L,D-carboxypeptidase (murein4p3p) (periplasm) | H2O + two linked disacharide tetrapeptide and tripeptide murein units (uncrosslinked, middle of chain) <=> D-Alanine + two linked disacharide tripeptide murein units (uncrosslinked, middle of chain) | cytosol | 3.4.17.13 | - | -
rxn08897: murein D,D-endopeptidase (murein5px4p) (periplasm) | H2O + two disacharide linked murein units, pentapeptide crosslinked tetrapeptide (A2pm->D-ala) (middle of chain) <=> two linked disacharide pentapeptide and tetrapeptide murein units (uncrosslinked, middle of chain) | cytosol | - | - | -
rxn05247: FACOAL140(ISO) | ATP + CoA + H+ + fa1 => PPi + AMP + fa1coa | cytosol | 6.2.1.3 | - | -
rxn05248: FACOAL150(anteiso) | ATP + CoA + H+ + fa4 => PPi + AMP + fa4coa | cytosol | 6.2.1.3 | - | -
rxn05249: FACOAL150(ISO) | ATP + CoA + H+ + fa3 => PPi + AMP + fa3coa | cytosol | 6.2.1.3 | - | -
rxn05250: FACOAL160(ISO) | ATP + CoA + H+ + fa6 => PPi + AMP + fa6coa | cytosol | 6.2.1.3 | - | -
rxn05251: FACOAL170(anteiso) | ATP + CoA + H+ + fa12 => PPi + AMP + fa12coa | cytosol | 6.2.1.3 | - | -
rxn05252: FACOAL170(ISO) | ATP + CoA + H+ + fa11 => PPi + AMP + fa11coa | cytosol | 6.2.1.3 | - | -
rxn05762: Chloride:hydrogen-peroxide oxidoreductase | H2O2 + 2 Cl- + 2 RH <=> 2 H2O + 2 RCl | cytosol | 1.11.1.10 | - | -
rxn05763: Dinucleotide nucleotidohydrolase | H2O + Dinucleotide => 2 Mononucleotide | cytosol | 3.6.1.9 | - | -
rxn05853: Aldehyde:NAD+ oxidoreductase | H2O + NAD + RCHO => NADH + Carboxylic acid + 2 H+ | cytosol | 1.2.1.3 | - | -
rxn05854: Acyl phosphate phosphohydrolase | H2O + Acyl phosphate => Phosphate + Carboxylic acid + 2 H+ | cytosol | 3.6.1.7 | - | -
rxn05872: Secondary_alcohol:NAD+ oxidoreductase | NADH + H+ + Ketone => NAD + Secondary alcohol | cytosol | 1.1.1.1 | - | -
rxn05873: primary_alcohol:NADP+ oxidoreductase | NADPH + H+ + RCHO => NADP + 1-Alcohol | cytosol | 1.1.1.2, 1.1.1.71 | - | -
rxn06155: 1-Haloalkane halidohydrolase | H2O + 1-Haloalkane <=> H+ + 1-Alcohol + Halide | cytosol | 3.8.1.5 | - | -
rxn05874: Orthophosphoric-monoester phosphohydrolase (alkaline optimum) | H2O + Phosphate monoester => Phosphate + Alcohol + H+ | cytosol | 3.1.3.1, 3.1.3.2 | - | -
rxn05934: L-Histidinal:NAD+ oxidoreductase | 2 NADH + H+ + L-Histidine => H2O + 2 NAD + L-Histidinal | cytosol | 1.1.1.23 | - | -
rxn05962: 2-Lysophosphatidylcholine acylhydrolase | 2 H2O + Lecithin => 2 Carboxylic acid + 2 H+ + Glycerophosphocholine | cytosol | 3.1.1.5 | - | -
rxn05965: Phosphatidylcholine 2-acylhydrolase | H2O + Lecithin => Carboxylic acid + H+ + 2-Lysolecithin | cytosol | 3.1.1.4 | - | -
rxn05966: Phosphatidylcholine 1-acylhydrolase | H2O + Lecithin => Carboxylic acid + H+ + 3-Lysolecithin | cytosol | 3.1.1.32 | - | -
rxn01982: 2-Acyl-sn-glycero-3-phosphocholine acylhydrolase | H2O + 3-Lysolecithin => Carboxylic acid + H+ + Glycerophosphocholine | cytosol | 3.1.1.5 | - | -
rxn06717: Phosphatidylcholine:retinol-(cellular-retinol-binding-protein) | Lecithin + Retinol-(cellular-retinol-binding-protein) <=> 3-Lysolecithin + Retinyl-ester-(cellular-retinol-binding-protein) | cytosol | 2.3.1.135 | - | -
rxn05979: (S)-2-Hydroxy-acid:oxygen 2-oxidoreductase | O2 + (S)-2-Hydroxyacid => H2O2 + 2-Oxo acid | cytosol | 1.1.3.15 | - | -
rxn05778 | NADH + NH3 + 2-Oxo acid => H2O + NAD + alpha-Amino acid | cytosol | 1.4.1.1, 1.4.1.2, 1.4.1.3, 1.4.1.4, 1.4.1.5, 1.4.1.7, 1.4.1.8, 1.4.1.9, 1.4.1.10, 1.4.1.12, 1.4.1.15, 1.4.1.19, 1.4.1.20 | - | -
rxn05779 | NADPH + NH3 + 2-Oxo acid => H2O + NADP + alpha-Amino acid | cytosol | 1.4.1.1, 1.4.1.2, 1.4.1.3, 1.4.1.4, 1.4.1.5, 1.4.1.7, 1.4.1.8, 1.4.1.9, 1.4.1.10, 1.4.1.12, 1.4.1.15, 1.4.1.19, 1.4.1.20 | - | -
rxn05990: triacylglycerol acylhydrolase | H2O + Triglyceride => Carboxylic acid + H+ + 1,2-Diacyl-sn-glycerol | cytosol | 3.1.1.3, 3.1.1.34, 3.1.1.79 | - | -
rxn06218: 1,2-Diacyl-sn-glycerol acylhydrolase | H2O + 1,2-Diacyl-sn-glycerol => Carboxylic acid + H+ + 2-Glyceride | cytosol | 3.1.1.3 | - | -
rxn05994: acyl-[acyl-carrier-protein]:NAD+ oxidoreductase | NADH + H+ + trans-2,3-Dehydroacyl-[acyl-carrier protein] => NAD + Acyl-[acyl-carrier protein] | cytosol | 1.3.1.9 | - | -
rxn06108: NADH:ubiquinone oxidoreductase | NADH + H+ + Q => NAD + QH2 | cytosol | 1.6.5.3 | - | -
rxn06285 | S-Adenosyl-L-methionine + DNA adenine => S-Adenosyl-homocysteine + H+ + DNA 6-methylaminopurine | cytosol | 2.1.1.72 | - | -
rxn06293: S-Adenosyl-L-methionine:DNA-cytosine N-methyltransferase | S-Adenosyl-L-methionine + DNA cytosine => S-Adenosyl-homocysteine + H+ + DNA N4-methylcytosine | cytosol | 2.1.1.113 | - | -
rxn06298: tRNA-uridine uracilmutase | tRNA uridine => tRNA pseudouridine | cytosol | 5.4.99.12 | - | -
rxn06312: Plasmenylcholine 2-acylhydrolase | H2O + Plasmenylcholine => H+ + 1-Alkenylglycerophosphocholine + Alkanate | cytosol | 3.1.1.4 | - | -
rxn03102: 1-(1-Alkenyl)-sn-glycero-3-phosphocholine acylhydrolase | H2O + 1-Alkenylglycerophosphocholine => H+ + Glycerophosphocholine + Alkenate | cytosol | 3.1.1.5 | - | -
rxn06328: alpha-L-fucoside fucohydrolase | H2O + alpha-L-Fucoside => Alcohol + L-Fucose | cytosol | 3.2.1.51 | - | -
rxn06381: ADP-D-ribosyl-[dinitrogen reductase] ADPribosylhydrolase | H2O + ADP-D-ribosyl-[dinitrogen reductase] <=> ADP-D-ribose + [Dinitrogen reductase] | cytosol | 3.2.2.24 | - | -
rxn06394 | H2O + GM3 => Neu5Ac + LacCer | cytosol | 3.2.1.18 | - | -
rxn06485: tRNA-guanine:queuine tRNA-ribosyltransferase | Base Q + tRNA guanine => H+ + Guanine + tRNA queuine | cytosol | 2.4.2.29 | - | -
rxn06525: NADH:protein-disulfide oxidoreductase | NAD + Protein dithiol => NADH + H+ + Protein disulfide | cytosol | 1.8.1.8 | - | -
rxn06526: NADPH:protein-disulfide oxidoreductase | NADP + Protein dithiol <=> NADPH + H+ + Protein disulfide | cytosol | 1.8.1.8 | - | -
rxn06565: UDPglucose:poly(glycerol-phosphate) alpha-D-glucosyltransferase | UDP-glucose + (Glycerophosphate)n <=> UDP + alpha-D-Glucosylpoly(glycerol phosphate) | cytosol | 2.4.1.52 | - | -
rxn06584: S-(2-Hydroxyacyl)glutathione hydrolase | H2O + S-(2-Hydroxyacyl)glutathione => GSH + 2-Hydroxy carboxylate | cytosol | 3.1.2.6 | - | -
rxn08171: arsenate reductase | 2 GSH + 2 H+ + Arsenate <=> H2O + Oxidized glutathione + Arsenite | cytosol | 1.20.4.1 | - | -
rxn06624: Aminoacyl-tRNA aminoacylhydrolase | H2O + N-Substituted aminoacyl-tRNA => H+ + tRNA + N-Substituted amino acid | cytosol | 3.1.1.29 | - | -
rxn06701: Digalactosyl-diacylglycerol galactohydrolase | H2O + DGDG => Galactose + MGDG | cytosol | 3.2.1.22 | - | -
rxn06726: Biotin:apo-[acetyl-CoA:carbondioxide ligase (ADP-forming)] ligase | ATP + H+ + BIOT + Apo-[acetyl-CoA carboxylase] => PPi + AMP + Holo-[acetyl-CoA carboxylase] | cytosol | 6.3.4.15 | - | -
rxn06760 | H2O + GD1a => Neu5Ac + GM1 | cytosol | 3.2.1.18 | - | -
rxn06751: D-Galactosyl-N-acetyl-D-galactosaminyl-(N-acetylneuraminyl)-D- | H2O + GM1 => Galactose + GM2 | cytosol | 3.2.1.23 | - | -
rxn06752 | H2O + GM2 => Neu5Ac + GA2 | cytosol | 3.2.1.18 | - | -
rxn06768: Formate acetyltransferase-glycine | S-Adenosyl-L-methionine + Dihydroflavodoxin + [Formate C-acetyltransferase]-glycine <=> L-Methionine + 5'-Deoxyadenosine + Flavodoxin semiquinone + [Formate C-acetyltransferase]-glycin-2-yl radical | cytosol | 1.97.1.4 | - | -
rxn06823: Cyanoglycoside glucohydrolase | H2O + Cyanoglycoside => D-Glucose + Cyanohydrin | cytosol | 3.2.1.21 | - | -
rxn06889 | cis-3-Chloro-2-propene-1-ol => 2 H+ + cis-3-Chloroallyl aldehyde | cytosol | 1.1.1.1 | - | -
rxn06958: rubredoxin:superoxide oxidoreductase | 2 H+ + O2- + Reduced rubredoxin <=> H2O2 + Oxidized rubredoxin | cytosol | 1.15.1.2 | - | -
rxn07056 | H2O + Amide => NH3 + Carboxylic acid | cytosol | 3.5.1.1, 3.5.1.2, 3.5.1.3, 3.5.1.4, 3.5.1.5, 3.5.1.6, 3.5.1.12, 3.5.1.19, 3.5.1.20, 3.5.1.29, 3.5.1.30, 3.5.1.35, 3.5.1.38, 3.5.1.42, 3.5.1.43, 3.5.1.44 | - | -
rxn07059 | NH3 + Amide => H2O + H+ + Amidines | cytosol | 3.5.3.5, 3.5.3.6, 3.5.3.9, 3.5.3.12, 3.5.3.13 | - | -
rxn07846 | 2 GTP <=> 2 PPi + cdiGMP | cytosol | 4.6.1.- | - | -
rxn14146: cyclic bis(3->5')diguanylate 3-guanylylhydrolase | H2O + cdiGMP <=> 5'-Phosphoguanylyl(3'->5')guanosine | cytosol | 3.1.4.52 | - | -
rxn07987: 3-oxoacyl-[acyl-carrier-protein] reductase (n-C12:1) | NADPH + H+ + 3-oxo-cis-dodec-5-enoyl-[acyl-carrier protein] => NADP + (R)-3-hydroxy-cis-dodec-5-enoyl-[acyl-carrier protein] | cytosol | 1.1.1.100 | - | -
rxn07989: 3-oxoacyl-[acyl-carrier-protein] reductase (n-C14:1) | NADPH + H+ + 3-oxo-cis-myristol-7-eoyl-[acyl-carrier protein] => NADP + (R)-3-hydroxy-cis-myristol-7-eoyl-[acyl-carrier protein] | cytosol | 1.1.1.100 | - | -
rxn07991: 3-oxoacyl-[acyl-carrier-protein] reductase (n-C16:1) | NADPH + H+ + 3-oxo-cis-palm-9-eoyl-[acyl-carrier protein] => NADP + (R)-3-hydroxy-cis-palm-9-eoyl-[acyl-carrier protein] | cytosol | 1.1.1.100 | - | -
rxn07992: 3-oxoacyl-[acyl-carrier-protein] reductase (n-C18:0) | NADPH + H+ + 3-Oxooctadecanoyl-[acyl-carrier protein] => NADP + R-3-Hydroxyoctadecanoyl-acyl-carrierprotein- | cytosol | 1.1.1.100 | - | -
rxn07993: 3-oxoacyl-[acyl-carrier-protein] reductase (n-C18:1) | NADPH + H+ + 3-oxo-cis-vacc-11-enoyl-[acyl-carrier protein] => NADP + (R)-3-hydroxy-cis-vacc-11-enoyl-[acyl-carrier protein] | cytosol | 1.1.1.100 | - | -
rxn07994: 3-oxoacyl-[acyl-carrier-protein] reductase (n-C4:0) | NADPH + H+ + Acetoacetyl-ACP => NADP + (R)-3-Hydroxyacyl-[acyl-carrier protein] | cytosol | 1.1.1.100 | - | -
rxn08025: Arbutin 6-phosphate glucohydrolase | H2O + Arbutin-6P => D-glucose-6-phosphate + Quinol | cytosol | 3.2.1.86 | - | -
rxn08035: N-acetyl-D-galactosamine 1-phosphatase (periplasm) | H2O + N-Acetyl-D-galactosamine 1-phosphate => Phosphate + H+ + N-Acetyl-D-chondrosamine | cytosol | 3.1.3.10 | - | -
rxn08038: N-acetyl-D-glucosamine 1-phosphatase (periplasm) | H2O + N-Acetyl-D-glucosamine1-phosphate => Phosphate + H+ + N-Acetyl-D-glucosamine | cytosol | 3.1.3.10 | - | -
rxn08114: allantoate amidohydrolase | 2 H2O + 2 H+ + Allantoate => CO2 + 2 NH3 + Ureidoglycolate | cytosol | 3.5.3.9 | - | -
rxn08294: diacylglycerol kinase (n-C12:0) | ATP + 1,2-Diacyl-sn-glycerol didodecanoyl => ADP + 1,2-didodecanoyl-sn-glycerol 3-phosphate | cytosol | 2.7.1.107 | - | -
rxn08295: diacylglycerol kinase (n-C14:0) | ATP + 1,2-Diacyl-sn-glycerol ditetradecanoyl => ADP + 1,2-ditetradecanoyl-sn-glycerol 3-phosphate | cytosol | 2.7.1.107 | - | -
rxn08296: diacylglycerol kinase (n-C14:1) | ATP + 1,2-Diacyl-sn-glycerol ditetradec-7-enoyl => ADP + 1,2-ditetradec-7-enoyl-sn-glycerol 3-phosphate | cytosol | 2.7.1.107 | - | -
rxn08297: diacylglycerol kinase (n-C16:0) | ATP + 1,2-Diacyl-sn-glycerol dihexadecanoyl => ADP + 1,2-dihexadecanoyl-sn-glycerol 3-phosphate | cytosol | 2.7.1.107 | - | -
rxn08298: diacylglycerol kinase (n-C16:1) | ATP + 1,2-Diacyl-sn-glycerol dihexadec-9-enoyl => ADP + 1,2-dihexadec-9-enoyl-sn-glycerol 3-phosphate | cytosol | 2.7.1.107 | - | -
rxn08299: diacylglycerol kinase (n-C18:0) | ATP + 1,2-Diacyl-sn-glycerol dioctadecanoyl => ADP + 1,2-dioctadecanoyl-sn-glycerol 3-phosphate | cytosol | 2.7.1.107 | - | -
rxn08300: diacylglycerol kinase (n-C18:1) | ATP + 1,2-Diacyl-sn-glycerol dioctadec-11-enoyl => ADP + 1,2-dioctadec-11-enoyl-sn-glycerol 3-phosphate | cytosol | 2.7.1.107 | - | -
rxn08386: enoyl-[acyl-carrier-protein] reductase (NADH) (n-C12:1) | NADH + H+ + trans-3-cis-5-dodecenoyl-[acyl-carrier protein] => NAD + cis-dodec-5-enoyl-[acyl-carrier protein] | cytosol | 1.3.1.9 | - | -
rxn08390: enoyl-[acyl-carrier-protein] reductase (NADH) (n-C14:1) | NADH + H+ + trans-3-cis-7-myristoleoyl-[acyl-carrier protein] => NAD + Tetradecenoyl-ACP | cytosol | 1.3.1.9 | - | -
rxn08394: enoyl-[acyl-carrier-protein] reductase (NADH) (n-C16:1) | NADH + H+ + trans-3-cis-9-palmitoleoyl-[acyl-carrier protein] => NAD + Hexadecenoyl-ACP | cytosol | 1.3.1.9 | - | -
rxn08396: enoyl-[acyl-carrier-protein] reductase (NADH) (n-C18:0) | NADH + H+ + trans-octadec-2-enoyl-[acyl-carrier protein] => NAD + Octadecanoyl-ACP | cytosol | 1.3.1.9 | - | -